One subsystem of GCA_001314995.1 (dienerlab/2026_strain_course), a genome-scale metabolic model of an organism or community that the file does not name: 58 reactions and 3 genes.

reaction | equation | compartment | EC | gene rule | PMID
2,5-dioxopentanoate:NADP+ 5-oxidoreductase | H2O + NADP + 2,5-Dioxopentanoate ⇌ 2 H+ + NADPH + 2-Oxoglutarate | cytosol | 1.2.1.3 | - | -
Acetaldehyde:NAD+ oxidoreductase | H2O + NAD + Acetaldehyde → 2 H+ + NADH + Acetate | cytosol | 1.2.1.3 | - | -
3-aminopropanal:NAD+ oxidoreductase | 2 H+ + NADH + beta-Alanine ⇌ H2O + NAD + 3-Aminopropanal | cytosol | 1.2.1.3 | - | -
Butanoate:CoA ligase (AMP-forming) | ATP + CoA + Butyrate → H+ + AMP + PPi + Butyryl-CoA | cytosol | 6.2.1.2, 6.2.1.3 | CP012938_1_2779 or CP012938_1_3602 or CP012938_1_3805 | -
Palmitate:CoA ligase (AMP-forming) | ATP + CoA + Palmitate → H+ + AMP + PPi + Palmitoyl-CoA | cytosol | 6.2.1.2, 6.2.1.3 | CP012938_1_2779 or CP012938_1_3602 or CP012938_1_3805 | -
D-Glyceraldehyde:NAD+ oxidoreductase | H2O + NAD + D-Glyceraldehyde → 2 H+ + NADH + Glycerate | cytosol | 1.2.1.3 | - | -
4-Aminobutyraldehyde:NAD+ oxidoreductase | H2O + NADP + 4-Aminobutanal → 2 H+ + NADPH + GABA | cytosol | 1.2.1.3 | - | -
4-aminobutanal:NAD+ 1-oxidoreductase | H2O + NAD + 4-Aminobutanal → 2 H+ + NADH + GABA | cytosol | 1.2.1.3 | - | -
Indole-3-acetaldehyde:NAD+ oxidoreductase | H2O + NAD + Indoleacetaldehyde ⇌ 2 H+ + NADH + Indoleacetate | cytosol | 1.2.1.3 | - | -
2-Propyn-1-al:NAD+ oxidoreductase | H2O + NAD + 2-Propyn-1-al ⇌ 2 H+ + NADH + Propynoate | cytosol | 1.2.1.3 | - | -
D-Glucuronolactone:NAD+ oxidoreductase | 2 H2O + NAD + Glucurone → 3 H+ + NADH + D-Glucarate | cytosol | 1.2.1.3 | - | -
4-Trimethylammoniobutanal:NAD+ 1-oxidoreductase | H2O + NAD + 4-Trimethylammoniobutanal ⇌ 2 H+ + NADH + gamma-butyrobetaine | cytosol | 1.2.1.3 | - | -
3,4-Dihydroxyphenylacetaldehyde:NAD+ oxidoreductase | H2O + NAD + Protocatechuatealdehyde ⇌ 2 H+ + NADH + Homoprotocatechuate | cytosol | 1.2.1.3 | - | -
(S)-Methylmalonate semialdehyde:NAD+ oxidoreductase | H2O + NAD + 3-Oxo-2-methylpropanoate ⇌ 2 H+ + NADH + Methylmalonate | cytosol | 1.2.1.3 | - | -
Imidazole acetaldehyde:NAD+ oxidoreductase | H2O + NAD + Imidazole acetaldehyde ⇌ 2 H+ + NADH + 4-Imidazoleacetate | cytosol | 1.2.1.3 | - | -
3alpha,7alpha-Dihydroxy-5beta-cholestan-26-al:NAD+ oxidoreductase | H2O + NAD + 3alpha,7alpha-Dihydroxy-5beta-cholestan-26-al ⇌ 2 H+ + NADH + 3alpha,7alpha-Dihydroxy-5beta-cholestanate | cytosol | 1.2.1.3 | - | -
3,4-Dihydroxymandelaldehyde:NAD+ oxidoreductase | H2O + NAD + 3,4-Dihydroxymandelaldehyde ⇌ 2 H+ + NADH + Dihydroxymandelic acid | cytosol | 1.2.1.3 | - | -
3-Methoxy-4-hydroxyphenylglycolaldehyde:NAD+ oxidoreductase | H2O + NAD + 3-Methoxy-4-hydroxyphenylglycolaldehyde ⇌ 2 H+ + NADH + Vanillylmandelic acid | cytosol | 1.2.1.3 | - | -
5-Hydroxyindoleacetaldehyde:NAD+ oxidoreductase | H2O + NAD + 5-Hydroxyindoleacetaldehyde ⇌ 2 H+ + NADH + 5-Hydroxyindoleacetate | cytosol | 1.2.1.3 | - | -
N4-Acetylaminobutanal:NAD+ oxidoreductase | H2O + NAD + N4-Acetylaminobutanal ⇌ 2 H+ + NADH + 4-Acetamidobutanoate | cytosol | 1.2.1.3 | - | -
Chloroacetaldehyde:NAD+ oxidoreductase | H2O + NAD + 2-Chloroethanal ⇌ 2 H+ + NADH + Chloroacetic acid | cytosol | 1.2.1.3 | - | -
Aldehyde:NAD+ oxidoreductase | H2O + NAD + Perillaldehyde ⇌ 2 H+ + NADH + Perillic acid | cytosol | 1.2.1.3 | - | -
FACOAL140(ISO) | ATP + CoA + fa1 → AMP + PPi + fa1coa | cytosol | 6.2.1.2, 6.2.1.3 | CP012938_1_2779 or CP012938_1_3602 or CP012938_1_3805 | -
FACOAL150(anteiso) | ATP + CoA + fa4 → AMP + PPi + fa4coa | cytosol | 6.2.1.2, 6.2.1.3 | CP012938_1_2779 or CP012938_1_3602 or CP012938_1_3805 | -
FACOAL150(ISO) | ATP + CoA + fa3 → AMP + PPi + fa3coa | cytosol | 6.2.1.2, 6.2.1.3 | CP012938_1_2779 or CP012938_1_3602 or CP012938_1_3805 | -
FACOAL160(ISO) | ATP + CoA + fa6 → AMP + PPi + fa6coa | cytosol | 6.2.1.2, 6.2.1.3 | CP012938_1_2779 or CP012938_1_3602 or CP012938_1_3805 | -
FACOAL170(anteiso) | ATP + CoA + fa12 → AMP + PPi + fa12coa | cytosol | 6.2.1.2, 6.2.1.3 | CP012938_1_2779 or CP012938_1_3602 or CP012938_1_3805 | -
FACOAL170(ISO) | ATP + CoA + fa11 → AMP + PPi + fa11coa | cytosol | 6.2.1.2, 6.2.1.3 | CP012938_1_2779 or CP012938_1_3602 or CP012938_1_3805 | -
acyl-coenzyme A ligase | ATP + CoA + Myristic acid → H+ + AMP + PPi + Myristoyl-CoA | cytosol | 6.2.1.2, 6.2.1.3 | CP012938_1_2779 or CP012938_1_3602 or CP012938_1_3805 | -
fatty-acid-CoA ligase (decanoate transport via vectoral Co-A coupling) | ATP [cytosol] + CoA [cytosol] + H+ [extracellular space] + Decanoate [extracellular space] → 2 H+ [cytosol] + AMP [cytosol] + PPi [cytosol] + Decanoyl-CoA [cytosol] | several | 6.2.1.2, 6.2.1.3 | CP012938_1_2779 or CP012938_1_3602 or CP012938_1_3805 | -
fatty-acid-CoA ligase (dodecanoate transport via vectoral Co-A coupling) | ATP [cytosol] + CoA [cytosol] + H+ [extracellular space] + ddca [extracellular space] → 2 H+ [cytosol] + AMP [cytosol] + PPi [cytosol] + Lauroyl-CoA [cytosol] | several | 6.2.1.2, 6.2.1.3 | CP012938_1_2779 or CP012938_1_3602 or CP012938_1_3805 | -
fatty-acid-CoA ligase (tetradecanoate transport via vectoral Co-A coupling) | ATP [cytosol] + CoA [cytosol] + H+ [extracellular space] + Myristic acid [extracellular space] → 2 H+ [cytosol] + AMP [cytosol] + PPi [cytosol] + Myristoyl-CoA [cytosol] | several | 6.2.1.2, 6.2.1.3 | CP012938_1_2779 or CP012938_1_3602 or CP012938_1_3805 | -
fatty-acid-CoA ligase (tetradecenoate transport via vectoral Co-A coupling) | ATP [cytosol] + CoA [cytosol] + H+ [extracellular space] + tetradecenoate [extracellular space] → H+ [cytosol] + AMP [cytosol] + PPi [cytosol] + Tetradecenoyl-CoA [cytosol] | several | 6.2.1.2, 6.2.1.3 | CP012938_1_2779 or CP012938_1_3602 or CP012938_1_3805 | -
fatty-acid-CoA ligase (hexadecanoate transport via vectoral Co-A coupling) | ATP [cytosol] + CoA [cytosol] + H+ [extracellular space] + Palmitate [extracellular space] → 2 H+ [cytosol] + AMP [cytosol] + PPi [cytosol] + Palmitoyl-CoA [cytosol] | several | 6.2.1.2, 6.2.1.3 | CP012938_1_2779 or CP012938_1_3602 or CP012938_1_3805 | -
fatty-acid-CoA ligase (hexadecenoate transport via vectoral Co-A coupling) | ATP [cytosol] + CoA [cytosol] + H+ [extracellular space] + hexadecenoate [extracellular space] → H+ [cytosol] + AMP [cytosol] + PPi [cytosol] + Hexadecenoyl-CoA [cytosol] | several | 6.2.1.2, 6.2.1.3 | CP012938_1_2779 or CP012938_1_3602 or CP012938_1_3805 | -
fatty-acid-CoA ligase (octadecanoate transport via vectoral Co-A coupling) | ATP [cytosol] + CoA [cytosol] + H+ [extracellular space] + ocdca [extracellular space] → 2 H+ [cytosol] + AMP [cytosol] + PPi [cytosol] + strcoa [cytosol] | several | 6.2.1.2, 6.2.1.3 | CP012938_1_2779 or CP012938_1_3602 or CP012938_1_3805 | -
fatty-acid-CoA ligase (octadecenoate transport via vectoral Co-A coupling) | ATP [cytosol] + CoA [cytosol] + H+ [extracellular space] + octadecenoate [extracellular space] → H+ [cytosol] + AMP [cytosol] + PPi [cytosol] + Octadecenoyl-CoA [cytosol] | several | 6.2.1.2, 6.2.1.3 | CP012938_1_2779 or CP012938_1_3602 or CP012938_1_3805 | -
fatty-acid-CoA ligase (hexanoate transport via vectoral Co-A coupling) | ATP [cytosol] + CoA [cytosol] + H+ [extracellular space] + Hexanoate [extracellular space] → 2 H+ [cytosol] + AMP [cytosol] + PPi [cytosol] + Hexanoyl-CoA [cytosol] | several | 6.2.1.2, 6.2.1.3 | CP012938_1_2779 or CP012938_1_3602 or CP012938_1_3805 | -
fatty-acid-CoA ligase (octanoate transport via vectoral Co-A coupling) | ATP [cytosol] + CoA [cytosol] + H+ [extracellular space] + octanoate [extracellular space] → 2 H+ [cytosol] + AMP [cytosol] + PPi [cytosol] + Octanoyl-CoA [cytosol] | several | 6.2.1.2, 6.2.1.3 | CP012938_1_2779 or CP012938_1_3602 or CP012938_1_3805 | -
fatty-acid--CoA ligase (octadecynoate) | ATP + CoA + octadecynoate → AMP + PPi + Octadecynoyl-CoA | cytosol | 6.2.1.2, 6.2.1.3 | CP012938_1_2779 or CP012938_1_3602 or CP012938_1_3805 | -
acyl-coenzyme A ligase | ATP + CoA + ocdca → H+ + AMP + PPi + strcoa | cytosol | 6.2.1.2, 6.2.1.3 | CP012938_1_2779 or CP012938_1_3602 or CP012938_1_3805 | -
acyl-coenzyme A ligase | ATP + CoA + ddca → H+ + AMP + PPi + Lauroyl-CoA | cytosol | 6.2.1.2, 6.2.1.3 | CP012938_1_2779 or CP012938_1_3602 or CP012938_1_3805 | -
fatty-acid--CoA ligase (decanoate), peroxisomal | ATP + CoA + Decanoate → H+ + AMP + PPi + Decanoyl-CoA | cytosol | 6.2.1.2, 6.2.1.3 | CP012938_1_2779 or CP012938_1_3602 or CP012938_1_3805 | -
1-octanal dehydrogenase (NAD+) | H2O + NAD + octanal ⇌ 2 H+ + NADH + octanoate | cytosol | 1.2.1.3 | - | -
octanoyl-CoA ligase | ATP + CoA + octanoate → H+ + AMP + PPi + Octanoyl-CoA | cytosol | 6.2.1.2, 6.2.1.3 | CP012938_1_2779 or CP012938_1_3602 or CP012938_1_3805 | -
fatty aldehyde dehydrogenase | H2O + NAD + 1-Octanal ⇌ 2 H+ + NADH + octanoate | cytosol | 1.2.1.3 | - | -
fatty-acid--CoA ligase (Iso-C16:1) | ATP + CoA + Fatty acid (Iso-C16:1) ⇌ H+ + AMP + PPi + Iso-C16:1 CoA | cytosol | 6.2.1.2, 6.2.1.3 | CP012938_1_2779 or CP012938_1_3602 or CP012938_1_3805 | -
fatty-acid--CoA ligase (anteiso-C17:1) | ATP + CoA + Fatty acid (Anteiso-C17:1) ⇌ H+ + AMP + PPi + Anteiso-C17:1 CoA | cytosol | 6.2.1.2, 6.2.1.3 | CP012938_1_2779 or CP012938_1_3602 or CP012938_1_3805 | -
fatty-acid--CoA ligase (Iso-C17:1) | ATP + CoA + Fatty acid (Iso-C17:1) ⇌ H+ + AMP + PPi + Iso-C17:1 CoA | cytosol | 6.2.1.2, 6.2.1.3 | CP012938_1_2779 or CP012938_1_3602 or CP012938_1_3805 | -
fatty-acid--CoA ligase (Iso-C14:0) | ATP + CoA + fa1 → AMP + PPi + Iso-C14:0 CoA | cytosol | 6.2.1.2, 6.2.1.3 | CP012938_1_2779 or CP012938_1_3602 or CP012938_1_3805 | -
fatty-acid--CoA ligase (anteiso-C15:0) | ATP + CoA + fa4 → AMP + PPi + Anteiso-C15:0 CoA | cytosol | 6.2.1.2, 6.2.1.3 | CP012938_1_2779 or CP012938_1_3602 or CP012938_1_3805 | -
fatty-acid--CoA ligase (Iso-C15:0) | ATP + CoA + fa3 → AMP + PPi + Iso-C15:0 CoA | cytosol | 6.2.1.2, 6.2.1.3 | CP012938_1_2779 or CP012938_1_3602 or CP012938_1_3805 | -
fatty-acid--CoA ligase (Iso-C16:0) | ATP + CoA + fa6 → AMP + PPi + Iso-C16:0 CoA | cytosol | 6.2.1.2, 6.2.1.3 | CP012938_1_2779 or CP012938_1_3602 or CP012938_1_3805 | -
fatty-acid--CoA ligase (Iso-C17:0) | ATP + CoA + fa11 → AMP + PPi + Iso-C17:0 CoA | cytosol | 6.2.1.2, 6.2.1.3 | CP012938_1_2779 or CP012938_1_3602 or CP012938_1_3805 | -
acyl coa transferase (c18:1(c9)) | ATP + CoA + Oleate → H+ + AMP + PPi + cis-octadec-9-enoyl-coa | cytosol | 6.2.1.2, 6.2.1.3 | CP012938_1_2779 or CP012938_1_3602 or CP012938_1_3805 | -
aldehyde dehydrogenase, putative / antiquitin, putative | H2O + NADP + Acetaldehyde → 2 H+ + NADPH + Acetate | cytosol | 1.2.1.3 | - | -
3-Butyn-1-al:NAD+ oxidoreductase | H2O + NAD + 3-Butyn-1-al ⇌ 2 H+ + NADH + 3-Butynoate | cytosol | 1.2.1.3 | - | -
ALDEHYDE DEHYDROGENASE | H2O + NAD + 2-Oxopropanal → Pyruvate + 2 H+ + NADH | cytosol | 1.2.1.3 | - | -

Genes: CP012938_1_2779, CP012938_1_3602, CP012938_1_3805

Subsystem: octane oxidation